NT5075 (franciscozorrilla/melanie_screen_GEMs): Glycine, serine, alanine, and threonine metabolism
Organism: an organism or community that the file does not name
3 reactions and 3 genes.
The model file names no subsystems; reactions are grouped by the subsystem or pathway that their identifiers have in BiGG, VMH, KEGG or MetaCyc, so a group may be only a fragment of its pathway.

- L-Homoserine + NAD+ <-> L-Aspartate 4-semialdehyde + H+ + NADH in the cytosol. HSDx (EC 1.1.1.3), encoded by NC_012778_1_1354 or NC_012778_1_350.
- L-Allo-threonine -> Acetaldehyde + Glycine in the cytosol. L-allo-Threonine Aldolase (EC 4.1.2.5), encoded by NC_012778_1_534.
- L-Threonine -> Acetaldehyde + Glycine in the cytosol. Threonine aldolase (EC 4.1.2.5), encoded by NC_012778_1_534.

Genes: NC_012778_1_1354, NC_012778_1_350, NC_012778_1_534